Pathway: Benzoate degradation - Pseudomonas syringae pv. tagetis
KEGG pathway psyi00362
Organism: Pseudomonas syringae pv. tagetis (Prokaryotes > Bacteria > other Gammaproteobacteria > Pseudomonas)
Genes are placed on KEGG's reference pathway by orthology. The organism may not use every step.
Class: Metabolism > Xenobiotics biodegradation and metabolism

Reactions
2-Oxo-2,3-dihydrofuran-5-acetate => 3-Oxoadipate. 2-Oxo-2,3-dihydrofuran-5-acetate + H2O <=> 3-Oxoadipate (R02991, EC 3.1.1.24). Catalysed by 3-oxoadipate enol-lactonase: pcaD (MME58_15310), MME58_19620, MME58_26575.
Cyclohexane-1-carboxylate => trans-4-Hydroxycyclohexanecarboxylate. Cyclohexane-1-carboxylate + 2 Reduced ferredoxin + Oxygen + 2 H+ <=> trans-4-Hydroxycyclohexanecarboxylate + 2 Oxidized ferredoxin + H2O (R13327, EC 1.14.15.40). Catalysed by 3-phenylpropionate/trans-cinnamate dioxygenase ferredoxin reductase component: MME58_14750; ferredoxin, 2Fe-2S: fdx (MME58_06230).
4-Hydroxy-2-oxopentanoate => Acetaldehyde + Pyruvate. Acetaldehyde + Pyruvate <=> 4-Hydroxy-2-oxopentanoate (R00750, EC 4.1.3.39). Catalysed by 4-hydroxy 2-oxovalerate aldolase: MME58_15655.
3-Oxoadipyl-CoA => Succinyl-CoA + Acetyl-CoA. Succinyl-CoA + Acetyl-CoA <=> CoA + 3-Oxoadipyl-CoA (R00829, EC 2.3.1.16, 2.3.1.174). Catalysed by acetyl-CoA acyltransferase: fadA (MME58_16860); 3-oxoadipyl-CoA thiolase: pcaF (MME58_20535).
3,4-Dihydroxybenzoate => 3-Carboxy-cis,cis-muconate. 3,4-Dihydroxybenzoate + Oxygen <=> 3-Carboxy-cis,cis-muconate (R01631, EC 1.13.11.3). Catalysed by protocatechuate 3,4-dioxygenase, alpha subunit: pcaG (MME58_10880); protocatechuate 3,4-dioxygenase, beta subunit: pcaH (MME58_10875).
3-Carboxy-cis,cis-muconate => 2-Carboxy-2,5-dihydro-5-oxofuran-2-acetate. 2-Carboxy-2,5-dihydro-5-oxofuran-2-acetate <=> 3-Carboxy-cis,cis-muconate (R03307, EC 5.5.1.2). Catalysed by 3-carboxy-cis,cis-muconate cycloisomerase: MME58_10890, MME58_12535.
2-Carboxy-2,5-dihydro-5-oxofuran-2-acetate <=> 2-Oxo-2,3-dihydrofuran-5-acetate. 2-Carboxy-2,5-dihydro-5-oxofuran-2-acetate <=> 2-Oxo-2,3-dihydrofuran-5-acetate + CO2 (R03470, EC 4.1.1.44). Catalysed by 4-carboxymuconolactone decarboxylase: pcaC (MME58_10895), MME58_13740, MME58_14905, MME58_21305.
4-Hydroxybenzoate <=> 3,4-Dihydroxybenzoate. 4-Hydroxybenzoate + Oxygen + NADPH + H+ <=> 3,4-Dihydroxybenzoate + NADP+ + H2O (R01298, EC 1.14.13.2). Catalysed by p-hydroxybenzoate 3-monooxygenase: pobA (MME58_17925).
4-Hydroxybenzoyl-CoA => 4-Hydroxybenzoate. 4-Hydroxybenzoyl-CoA + H2O <=> 4-Hydroxybenzoate + CoA (R01301, EC 3.1.2.23). Catalysed by 4-hydroxybenzoyl-CoA thioesterase: ybgC (MME58_07065).
3-Hydroxypimeloyl-CoA => 3-Oxopimeloyl-CoA. 3-Hydroxypimeloyl-CoA + NAD+ <=> 3-Oxopimeloyl-CoA + NADH + H+ (R05305, EC 1.1.1.35). Catalysed by 3-hydroxyacyl-CoA dehydrogenase / enoyl-CoA hydratase / 3-hydroxybutyryl-CoA epimerase / enoyl-CoA isomerase: fadB (MME58_16865).
3-Oxopimeloyl-CoA => Glutaryl-CoA. 3-Oxopimeloyl-CoA + CoA <=> Glutaryl-CoA + Acetyl-CoA (R05586, EC 2.3.1.16). Catalysed by acetyl-CoA acyltransferase: fadA.
Glutaryl-CoA => Crotonoyl-CoA. Glutaryl-CoA + Electron-transferring flavoprotein <=> Crotonoyl-CoA + Reduced electron-transferring flavoprotein + CO2 (R02488, EC 1.3.8.6). Catalysed by glutaryl-CoA dehydrogenase: MME58_25660.
Crotonoyl-CoA => (S)-3-Hydroxybutanoyl-CoA. (S)-3-Hydroxybutanoyl-CoA <=> Crotonoyl-CoA + H2O (R03026, EC 4.2.1.17). Catalysed by enoyl-CoA hydratase: MME58_15435; 3-hydroxyacyl-CoA dehydrogenase / enoyl-CoA hydratase / 3-hydroxybutyryl-CoA epimerase / enoyl-CoA isomerase: fadB.
Acetoacetyl-CoA => Acetyl-CoA. 2 Acetyl-CoA <=> CoA + Acetoacetyl-CoA (R00238, EC 2.3.1.16, 2.3.1.9). Catalysed by acetyl-CoA C-acetyltransferase: MME58_02880, MME58_03920, MME58_14240, MME58_15440; acetyl-CoA acyltransferase: fadA.
